MetaCyc:CMP phosphorylation in an organism or community that the file does not name
Subsystem of Model Exported from COBRA Toolbox (emilpaulitz/PCM), a genome-scale metabolic model of an organism or community that the file does not name. It holds 3 reactions and 1 gene.

1. ATP:CMP phosphotransferase, EC 2.7.4.14, 2.7.4.25
   Adenosine 5-triphosphate + Cytidine 5-monophosphate + 0.447474 prot_standard -> Adenosine 5-diphosphate + CDP  (chloroplast)
   Note: Imported from aragem model, gpr from Uniprot

2. ATP:CMP phosphotransferase (reversible), EC 2.7.4.14, 2.7.4.25
   Adenosine 5-diphosphate + CDP + 0.447474 prot_standard -> Adenosine 5-triphosphate + Cytidine 5-monophosphate  (chloroplast)
   Note: Imported from aragem model, gpr from Uniprot

3. ATP:CDP phosphotransferase, EC 2.7.4.6
   Adenosine 5-triphosphate + CDP + 0.00284732 prot_G01488 -> Adenosine 5-diphosphate + Cytidine triphosphate  (chloroplast)
   Genes: ATTul_0_5G61530